# Cardiolipin Biosynthesis CL(10:0/14:1(9Z)/18:1(11Z)/28:1(9Z)) (PW004648)

Organism: Saccharomyces cerevisiae S288C
Source: YMDB

## Reactions of these enzymes among the pathway's metabolites
1. PA(10:0/14:1(9Z)) + Hydrogen Ion + Cytidine triphosphate => Pyrophosphate + CDP-DG(10:0/14:1(9Z)); enzyme: Phosphatidate cytidylyltransferase (CDS1), Phosphatidate cytidylyltransferase, mitochondrial (TAM41)
2. CDP-DG(10:0/14:1(9Z)) + Glycerol 3-phosphate => PGP(16:0/16:0) + Hydrogen Ion + Cytidine monophosphate; enzyme: CDP-diacylglycerol--glycerol-3-phosphate 3-phosphatidyltransferase (PGS1)
3. PGP(16:0/16:0) + water => phosphate + PG(16:0/16:0); enzyme: Phosphatidylglycerophosphatase GEP4, mitochondrial (GEP4)
4. PG(16:0/16:0) + CDP-DG(18:1(11Z)/28:1(9Z)) => Cytidine monophosphate + Hydrogen Ion + CL(10:0/14:1(9Z)/18:1(11Z)/28:1(9Z)); enzyme: Cardiolipin synthase (CRD1)
5. CL(10:0/14:1(9Z)/18:1(11Z)/28:1(9Z)) => 1-MLCL(0:0/16:0/16:0/16:0); enzyme: Cld1p (N1P9W4)
6. 2-MLCL(16:0/16:0/16:0/0:0) => CL(10:0/14:1(9Z)/18:1(11Z)/28:1(9Z)); enzyme: Taz1p (N1NWI7)

## Proteins
Probable 1-acyl-sn-glycerol-3-phosphate acyltransferase (SLC1, YDL052C, P33333); Glycerol-3-phosphate O-acyltransferase 1 (GPT1, YBL011W, P32784); Glycerol-3-phosphate O-acyltransferase 2 (GPT2, YKR067W, P36148); Lysophospholipid acyltransferase (ALE1, YOR175C, Q08548); CDP-diacylglycerol--glycerol-3-phosphate 3-phosphatidyltransferase (PGS1, YCL004W, P25578); Phosphatidate cytidylyltransferase (CDS1, YBR029C, P38221); Cardiolipin synthase (CRD1, YDL142C, Q07560); Lipase 5 (TGL5, YOR081C, Q12043); Lipase 4 (TGL4, YKR089C, P36165); Phosphatidylglycerophosphatase GEP4, mitochondrial (GEP4, YHR100C, P38812); Taz1p (N1NWI7); Cld1p (N1P9W4); Mitochondrial distribution and morphology protein 35 (MDM35, YKL053C-A, O60200); Mitochondrial distribution and morphology protein 10 (MDM10, YAL010C, P18409); Maintenance of mitochondrial morphology protein 1 (MMM1, YLL006W, P41800); Mitochondrial distribution and morphology protein 34 (MDM34, YGL219C, P53083); Phosphatidate cytidylyltransferase, mitochondrial (TAM41, YGR046W, P53230); Protein UPS1, mitochondrial (UPS1, YLR193C, Q05776); Lysophosphatidic acid:oleoyl-CoA acyltransferase 1 (LOA1, YPR139C, Q06508); Mitochondrial distribution and morphology protein 12 (MDM12, YOL009C, Q92328)

## Metabolites
Coenzyme A; Glycerol 3-phosphate; Pyrophosphate; LPA(16:0/0:0); Cytidine triphosphate; Palmityl-CoA; Dihydroxyacetone phosphate; Cytidine monophosphate; NADPH; NADP; hexadec-2-enoyl-CoA; palmitoyl-CoA; hydron; water; phosphate; PA(16:0/16:1(9Z)); CL(10:0/14:1(9Z)/18:1(11Z)/28:1(9Z)); 1-MLCL(0:0/16:0/16:0/16:0); 2-MLCL(16:0/16:0/16:0/0:0); CDP-DG(10:0/14:1(9Z)); CDP-DG(18:1(11Z)/28:1(9Z)); PA(10:0/14:1(9Z)); PGP(16:0/16:0); PG(16:0/16:0); Glycerone phosphate